One subsystem of blankName (saracardoso/Metabolic_Models), a genome-scale metabolic model of Homo sapiens: 572 reactions and 55 genes (part 3 of 4).

280. glucuronidation of 4-OH-midazolam in enterocytes
   UDP-glucuronate + 4-OH-midazolam -> H+ + UDP + 4-OH-midazolam-glucuronide  (endoplasmic reticulum)
   Genes: UGT2B4 or UGT2B7 or UGT1A4
   Evidence: PMID 8689807, 3196361, 8185679, 18256203, 17998299 Closed in the default model.

281. 4HMDGLUCitr
   4-OH-midazolam-glucuronide [endoplasmic reticulum] -> 4-OH-midazolam-glucuronide [cytosol] Closed in the default model.

282. oxidation of midazolam to 4-OH-midazolam in hepatocytes, EC 1.14.13.-, 1.14.14.1
   H+ + NADPH + O2 + Midazolam -> H2O + NADP+ + 4-OH-midazolam  (endoplasmic reticulum)
   Genes: CYP3A5 or CYP3A4
   Evidence: PMID 8689807, 3196361, 8185679, 18256203, 17635335 Closed in the default model.

283. 4OHMDZitr
   4-OH-midazolam [endoplasmic reticulum] -> 4-OH-midazolam [cytosol] Closed in the default model.

284. efflux of 4-OH-midazolam into hepatic vein
   4-OH-midazolam [cytosol] -> 4-OH-midazolam [extracellular]
   Evidence: PMID 18256203, 7199324 Closed in the default model.

285. oxidation of triol metabolite to 3-keto-5,6,-dihydroxy-pravastatin in hepatocytes, EC 1.14.13.-
   H+ + NADPH + O2 + triol metabolite of pravastatin -> 2 H2O + NADP+ + 3-keto-5,6,-dihydroxy-pravastatin  (endoplasmic reticulum)
   Genes: CYP3A4
   Evidence: PMID 9929499, 1680649, 9804052, 11192474 Closed in the default model.

286. 56DHPVSitr
   3-keto-5,6,-dihydroxy-pravastatin [endoplasmic reticulum] -> 3-keto-5,6,-dihydroxy-pravastatin [cytosol] Closed in the default model.

287. efflux of 3-keto-5,6,-dihydroxy-pravastatin into bile
   ATP [cytosol] + H2O [cytosol] + 3-keto-5,6,-dihydroxy-pravastatin [cytosol] -> ADP [cytosol] + H+ [cytosol] + Pi [cytosol] + 3-keto-5,6,-dihydroxy-pravastatin [extracellular]
   Genes: ABCC2 or ABCB11 or ABCG2
   Evidence: PMID 16714062, 17177112 Closed in the default model.

288. exit of 3-keto-5,6,-dihydroxy-pravastatin into hepatic vein
   3-keto-5,6,-dihydroxy-pravastatin [cytosol] -> 3-keto-5,6,-dihydroxy-pravastatin [extracellular]
   Evidence: PMID 1680649, 11192473, 9804052, 16714062, 18563955 Closed in the default model.

289. glucuronidation of 5-hydroxy-fluvastatin
   UDP-glucuronate + 5-hydroxy-fluvastatin -> H+ + UDP + 5-hydroxy-fluvastatin-glucuronide  (endoplasmic reticulum)
   Evidence: PMID 8104114 Closed in the default model.

290. oxidation of fluvastatin to 5-hydroxy-fluvastatin in hepatocytes, EC 1.14.13.-, 1.14.14.1
   H+ + NADPH + O2 + fluvastatin -> H2O + NADP+ + 5-hydroxy-fluvastatin  (endoplasmic reticulum)
   Genes: CYP2D6 or CYP2C9 or CYP2C8 or CYP3A4
   Evidence: PMID 10064574, 11368292, 8104114, 9804052 Closed in the default model.

291. glucuronidation of 6-hydroxy-fluvastatin
   UDP-glucuronate + 5-hydroxy-fluvastatin -> H+ + UDP + 6-hydroxy-fluvastatin-glucuronide  (endoplasmic reticulum)
   Evidence: PMID 8104114 Closed in the default model.

292. 5OHFVSitr
   5-hydroxy-fluvastatin [endoplasmic reticulum] -> 5-hydroxy-fluvastatin [cytosol] Closed in the default model.

293. efflux of 5-hydroxy-fluvastatin into bile for excretion into faeces
   ATP [cytosol] + H2O [cytosol] + 5-hydroxy-fluvastatin [cytosol] -> ADP [cytosol] + H+ [cytosol] + Pi [cytosol] + 5-hydroxy-fluvastatin [extracellular] Closed in the default model.

294. excretion of 6-alpha-OH-gliclazide into bile
   ATP [cytosol] + H2O [cytosol] + 6-alpha-OH-gliclazide [cytosol] -> ADP [cytosol] + H+ [cytosol] + Pi [cytosol] + 6-alpha-OH-gliclazide [extracellular]
   Evidence: PMID 1794262 Closed in the default model.

295. oxidation of gliclazide to 6-alpha-OH-gliclazide in hepatocytes
   H+ + NADPH + O2 + Gliclazide -> H2O + NADP+ + 6-alpha-OH-gliclazide  (endoplasmic reticulum)
   Evidence: PMID 18204476, 1794262, 17517049, 8825191, 3984386 Closed in the default model.

296. 6AHGLZitr
   6-alpha-OH-gliclazide [endoplasmic reticulum] -> 6-alpha-OH-gliclazide [cytosol] Closed in the default model.

297. excretion of 6-alpha-OH-gliclazide into hepatic vein
   6-alpha-OH-gliclazide [cytosol] -> 6-alpha-OH-gliclazide [extracellular]
   Evidence: PMID 8825191 Closed in the default model.

298. excretion of 6-beta-OH-gliclazide into bile
   ATP [cytosol] + H2O [cytosol] + 6-beta-OH-gliclazide [cytosol] -> ADP [cytosol] + H+ [cytosol] + Pi [cytosol] + 6-beta-OH-gliclazide [extracellular]
   Evidence: PMID 1794262 Closed in the default model.

299. excretion of 6-beta-OH-gliclazide-glucuronide into bile
   ATP [cytosol] + H2O [cytosol] + 6-beta-OH-gliclazide-glucuronide [cytosol] -> ADP [cytosol] + H+ [cytosol] + Pi [cytosol] + 6-beta-OH-gliclazide-glucuronide [extracellular]
   Evidence: PMID 1794262 Closed in the default model.

300. glucuronidation of 6-beta-OH-gliclazide-glucuronide in hepatocytes
   UDP-glucuronate + 6-beta-OH-gliclazide -> H+ + UDP + 6-beta-OH-gliclazide-glucuronide  (endoplasmic reticulum)
   Evidence: PMID 3984386 Closed in the default model.

301. 6BHGLZGLCitr
   6-beta-OH-gliclazide-glucuronide [endoplasmic reticulum] -> 6-beta-OH-gliclazide-glucuronide [cytosol] Closed in the default model.

302. excretion of 6-beta-OH-gliclazide-glucuronide into hepatic vein
   6-beta-OH-gliclazide-glucuronide [cytosol] -> 6-beta-OH-gliclazide-glucuronide [extracellular]
   Evidence: PMID 8825191 Closed in the default model.

303. oxidation of gliclazide to 6-beta-OH-gliclazide in hepatocytes, EC 1.14.13.-, 1.14.14.1
   H+ + NADPH + O2 + Gliclazide -> H2O + NADP+ + 6-beta-OH-gliclazide  (endoplasmic reticulum)
   Genes: CYP2D6 or CYP2C9 or CYP2C8 or CYP2C19
   Evidence: PMID 18204476, 1794262, 17517049, 8825191, 3984386 Closed in the default model.

304. 6BHGLZitr
   6-beta-OH-gliclazide [endoplasmic reticulum] -> 6-beta-OH-gliclazide [cytosol] Closed in the default model.

305. excretion of 6-beta-OH-gliclazide into hepatic vein
   6-beta-OH-gliclazide [cytosol] -> 6-beta-OH-gliclazide [extracellular]
   Evidence: PMID 8825191 Closed in the default model.

306. oxidation of 6-exomethylene simvastatin to 6-beta-hydroxy carboxy simvastatin lactone form, EC 1.14.13.-, 1.14.14.1
   NADPH + 2 O2 + 6'-exomethylene-simvastatin-lactone form -> H2O2 + NADP+ + 6'-beta-carboxy-simvastatin-lactone form  (endoplasmic reticulum)
   Genes: CYP2D6 or CYP3A5 or CYP2C8 or CYP3A4
   Evidence: PMID 9321523, 9804052, 1976071, 1971563, 15998357, 9217719, 16388406 Closed in the default model.

307. efflux of 6-epipravastatin into bile
   ATP [cytosol] + H2O [cytosol] + 6-epipravastatin [cytosol] -> ADP [cytosol] + H+ [cytosol] + Pi [cytosol] + 6-epipravastatin [extracellular]
   Genes: ABCC2 or ABCB11 or ABCG2
   Evidence: PMID 16714062, 17177112 Closed in the default model.

308. uptake of 6-epi-pravastatin by hepatocytes
   HCO3- [cytosol] + 6-epipravastatin [extracellular] -> HCO3- [extracellular] + 6-epipravastatin [cytosol]
   Genes: SLCO1B1 or SLCO2B1
   Evidence: PMID 17177112 Closed in the default model.

309. 6-epi-pravastatin exit into portal blood
   6-epipravastatin [cytosol] -> 6-epipravastatin [extracellular]
   Evidence: PMID 11192473 Closed in the default model.

310. isomerization of pravastatin to 6-epi-pravastatin in hepatocytes
   pravastatin -> 6-epipravastatin  (cytosol)
   Evidence: PMID 9929499, 1680649, 11192473, 9804052 Closed in the default model.

311. oxidation of 6-exomethylene simvastatin to 6-beta-hydroxy methyl simvastatin, EC 1.14.13.-, 1.14.14.1
   H+ + H2O + NADPH + O2 + 6'-exomethylene-simvastatin-lactone form -> H2O2 + NADP+ + 6'-beta-hydroxy-methyl-simvastatin-lactone form  (endoplasmic reticulum)
   Genes: CYP2D6 or CYP3A5 or CYP2C8 or CYP3A4
   Evidence: PMID 9321523, 9804052, 1976071, 1971563, 15998357, 9217719, 16388406 Closed in the default model.

312. conversion of 6-beta-hydroxy simvastatin lactone to acid form, EC 3.1.1.2
   H2O + 6'-beta-hydroxy simvastatin lactone -> H+ + 6'-beta-hydroxy simvastatin acid  (cytosol)
   Genes: PON3
   Evidence: PMID 1976071, 9321523 Closed in the default model.

313. efflux of 6-beta-hydroxy simvastatin acid into bile
   ATP [cytosol] + H2O [cytosol] + 6'-beta-hydroxy simvastatin acid [cytosol] -> ADP [cytosol] + H+ [cytosol] + Pi [cytosol] + 6'-beta-hydroxy simvastatin acid [extracellular] Closed in the default model.

314. oxidation of simvastatin to 6-beta-hydroxy simvastatin, EC 1.14.13.-, 1.14.14.1
   H+ + NADPH + O2 + simvastatin lactone form -> H2O + NADP+ + 6'-beta-hydroxy simvastatin lactone  (endoplasmic reticulum)
   Genes: CYP2D6 or CYP3A5 or CYP2C8 or CYP3A4
   Evidence: PMID 9321523, 9804052, 1976071, 1971563, 15998357, 9217719, 16388406 Closed in the default model.

315. 6HSMVitr
   6'-beta-hydroxy simvastatin lactone [endoplasmic reticulum] -> 6'-beta-hydroxy simvastatin lactone [cytosol] Closed in the default model.

316. oxidation of simvastatin to 6-exomethylene lactone form, EC 1.14.13.-, 1.14.14.1
   H+ + NADPH + O2 + simvastatin lactone form -> 2 H2O + NADP+ + 6'-exomethylene-simvastatin-lactone form  (endoplasmic reticulum)
   Genes: CYP2D6 or CYP3A5 or CYP2C8 or CYP3A4
   Evidence: PMID 9321523, 9804052, 1976071, 1971563, 15998357, 9217719, 16388406 Closed in the default model.

317. oxidation of fluvastatin to 6-hydroxy-fluvastatin in hepatocytes, EC 1.14.13.-
   H+ + NADPH + O2 + fluvastatin -> H2O + NADP+ + 6-hydroxy-fluvastatin  (endoplasmic reticulum)
   Genes: CYP2C9
   Evidence: PMID 10064574, 11368292, 8104114, 9804052 Closed in the default model.

318. excretion of 7-alpha-OH-gliclazide into bile
   ATP [cytosol] + H2O [cytosol] + 7-alpha-OH-gliclazide [cytosol] -> ADP [cytosol] + H+ [cytosol] + Pi [cytosol] + 7-alpha-OH-gliclazide [extracellular]
   Evidence: PMID 1794262 Closed in the default model.

319. oxidation of gliclazide to 7-alpha-OH-gliclazide in hepatocytes
   H+ + NADPH + O2 + Gliclazide -> H2O + NADP+ + 7-alpha-OH-gliclazide  (endoplasmic reticulum)
   Evidence: PMID 18204476, 1794262, 17517049, 8825191, 3984386 Closed in the default model.

320. 7AHGLZitr
   7-alpha-OH-gliclazide [endoplasmic reticulum] -> 7-alpha-OH-gliclazide [cytosol] Closed in the default model.

321. excretion of 7-alpha-OH-gliclazide into hepatic vein
   7-alpha-OH-gliclazide [cytosol] -> 7-alpha-OH-gliclazide [extracellular]
   Evidence: PMID 8825191 Closed in the default model.

322. excretion of 7-beta-OH-gliclazide into bile
   ATP [cytosol] + H2O [cytosol] + 7-beta-OH-gliclazide [cytosol] -> ADP [cytosol] + H+ [cytosol] + Pi [cytosol] + 7-beta-OH-gliclazide [extracellular]
   Evidence: PMID 1794262 Closed in the default model.

323. excretion of 7-beta-OH-gliclazide-glucuronide into bile
   ATP [cytosol] + H2O [cytosol] + 7-beta-OH-gliclazide-glucuronide [cytosol] -> ADP [cytosol] + H+ [cytosol] + Pi [cytosol] + 7-beta-OH-gliclazide-glucuronide [extracellular]
   Evidence: PMID 1794262 Closed in the default model.

324. glucuronidation of 7-beta-OH-gliclazide-glucuronide in hepatocytes
   UDP-glucuronate + 7-beta-OH-gliclazide -> H+ + UDP + 7-beta-OH-gliclazide-glucuronide  (endoplasmic reticulum)
   Evidence: PMID 3984386 Closed in the default model.

325. 7BHGLZGLCitr
   7-beta-OH-gliclazide-glucuronide [endoplasmic reticulum] -> 7-beta-OH-gliclazide-glucuronide [cytosol] Closed in the default model.

326. excretion of 7-beta-OH-gliclazide-glucuronide into hepatic vein
   7-beta-OH-gliclazide-glucuronide [cytosol] -> 7-beta-OH-gliclazide-glucuronide [extracellular]
   Evidence: PMID 8825191 Closed in the default model.

327. oxidation of gliclazide to 7-beta-OH-gliclazide in hepatocytes, EC 1.14.13.-, 1.14.14.1
   H+ + NADPH + O2 + Gliclazide -> H2O + NADP+ + 7-beta-OH-gliclazide  (endoplasmic reticulum)
   Genes: CYP2C9 or CYP2C8 or CYP2C19
   Evidence: PMID 18204476, 1794262, 17517049, 8825191, 3984386 Closed in the default model.

328. 7BHGLZitr
   7-beta-OH-gliclazide [endoplasmic reticulum] -> 7-beta-OH-gliclazide [cytosol] Closed in the default model.

329. excretion of 7-beta-OH-gliclazide into hepatic vein
   7-beta-OH-gliclazide [cytosol] -> 7-beta-OH-gliclazide [extracellular]
   Evidence: PMID 8825191 Closed in the default model.

330. efflux of acetaminophen by P-gp from the enterocytes into lumen, EC 3.6.3.44
   ATP [cytosol] + H2O [cytosol] + acetaminophen/paracetamol [cytosol] -> ADP [cytosol] + H+ [cytosol] + Pi [cytosol] + acetaminophen/paracetamol [extracellular]
   Genes: ABCB1
   Evidence: PMID 16930294, 20955690 Closed in the default model.

331. uptake of acetaminophen by enterocytes
   acetaminophen/paracetamol [extracellular] <-> acetaminophen/paracetamol [cytosol]
   Evidence: PMID 8165189, 34689

332. ACMPitr
   acetaminophen/paracetamol [cytosol] -> acetaminophen/paracetamol [endoplasmic reticulum] Closed in the default model.

333. glucuronidation of acetaminophen in hepatocytes, EC 2.4.1.17
   UDP-glucuronate + acetaminophen/paracetamol -> H+ + UDP + Acetaminophen glucuronide  (endoplasmic reticulum)
   Genes: UGT1A6 or UGT1A9 or UGT1A1
   Evidence: PMID 11714888, 11215692 Closed in the default model.

334. ACMPGLUitr
   Acetaminophen glucuronide [endoplasmic reticulum] -> Acetaminophen glucuronide [cytosol] Closed in the default model.

335. efflux of acetaminophen-glucuronide-conjugate from enterocytes into portal blood
   ATP [cytosol] + H2O [cytosol] + Acetaminophen glucuronide [cytosol] -> ADP [cytosol] + H+ [cytosol] + Pi [cytosol] + Acetaminophen glucuronide [extracellular]
   Genes: ABCC3

336. uptake of acetaminophen-glucuronide-conjugate by the hepatocytes
   ATP [cytosol] + H2O [cytosol] + Acetaminophen glucuronide [extracellular] -> ADP [cytosol] + H+ [cytosol] + Pi [cytosol] + Acetaminophen glucuronide [cytosol]
   Genes: ABCC3

337. NAPQIhr
   H+ + NADPH + O2 + acetaminophen/paracetamol -> 2 H2O + NADP+ + NAPQI  (endoplasmic reticulum) Closed in the default model.

338. TMACMPhr
   5 H+ + 6 NADPH + O2 + SAM + NAPQI + PAPS -> 5 H2O + 6 NADP+ + SAH + thiomethyl-conjugate-acetaminophen + PAP  (endoplasmic reticulum) Closed in the default model.

339. PAPitr
   PAP [endoplasmic reticulum] -> PAP [cytosol] Closed in the default model.

340. glucuronidation of thiomethyl-acetaminophen conjugate in hepatocytes
   UDP-glucuronate + thiomethyl-conjugate-acetaminophen -> H+ + UDP + glucuronide-thiomethyl-acetaminophen conjugate  (endoplasmic reticulum)
   Evidence: PMID 1026559 Closed in the default model.

341. formation of thiomethyl-sulphoxide-conjugate of acetaminophen in hepatocytes
   H+ + NADPH + O2 + thiomethyl-conjugate-acetaminophen -> H2O + NADP+ + thiomethyl-sulphoxide-conjugate-acetaminophen  (endoplasmic reticulum)
   Evidence: PMID 11215692 Closed in the default model.

342. glucuronidation of thiomethyl-sulphoxide-conjugate of acetaminophen in hepatocytes
   UDP-glucuronate + thiomethyl-sulphoxide-conjugate-acetaminophen -> H+ + UDP + thiomethyl-sulphoxide-acetaminophen-glucuronide  (endoplasmic reticulum)
   Evidence: PMID 1026559 Closed in the default model.

343. THSACMPitr
   thiomethyl-sulphoxide-conjugate-acetaminophen [endoplasmic reticulum] -> thiomethyl-sulphoxide-conjugate-acetaminophen [cytosol] Closed in the default model.

344. TMACMPitr
   thiomethyl-conjugate-acetaminophen [endoplasmic reticulum] -> thiomethyl-conjugate-acetaminophen [cytosol] Closed in the default model.

345. uptake of acetaminophen by the hepatocytes
   ATP [cytosol] + H2O [cytosol] + acetaminophen/paracetamol [extracellular] -> ADP [cytosol] + H+ [cytosol] + Pi [cytosol] + acetaminophen/paracetamol [cytosol]
   Genes: ABCC3

346. uptake of acetaminophen-glutathione-conjugate into the enterocytes
   acetaminophen-glutathione-conjugate [extracellular] -> acetaminophen-glutathione-conjugate [cytosol]
   Evidence: PMID 533560 Closed in the default model.

347. efflux of acetaminophen-glutathione-conjugate from enterocytes into portal blood
   ATP [cytosol] + H2O [cytosol] + acetaminophen-glutathione-conjugate [cytosol] -> ADP [cytosol] + H+ [cytosol] + Pi [cytosol] + acetaminophen-glutathione-conjugate [extracellular]
   Genes: ABCC3

348. uptake of acetaminophen-glutathione-conjugate by the hepatocytes
   ATP [cytosol] + H2O [cytosol] + acetaminophen-glutathione-conjugate [extracellular] -> ADP [cytosol] + H+ [cytosol] + Pi [cytosol] + acetaminophen-glutathione-conjugate [cytosol]
   Genes: ABCC3

349. ACMPGLUTitr
   acetaminophen-glutathione-conjugate [cytosol] -> acetaminophen-glutathione-conjugate [endoplasmic reticulum] Closed in the default model.

350. ACMPGLUTTRsc
   acetaminophen-glutathione-conjugate -> glutamate + cysteine-conjugate-acetaminophen + glycine  (endoplasmic reticulum) Closed in the default model.

351. GLYitr
   glycine [endoplasmic reticulum] -> glycine [cytosol] Closed in the default model.

352. CYSACMPitr
   cysteine-conjugate-acetaminophen [endoplasmic reticulum] -> cysteine-conjugate-acetaminophen [cytosol] Closed in the default model.

353. acetylation of cysteine-conjugate-acetaminophen in hepatocytes
   acetyl-CoA + cysteine-conjugate-acetaminophen -> CoA + H+ + acetaminophen-mercapturate-conjugate/N-acetyl-cysteine-acetaminophen  (cytosol)
   Evidence: PMID 11215692 Closed in the default model.

354. efflux of acetaminophen-mercapturate-conjugate from enterocytes into portal blood
   ATP [cytosol] + H2O [cytosol] + acetaminophen-mercapturate-conjugate/N-acetyl-cysteine-acetaminophen [cytosol] -> ADP [cytosol] + H+ [cytosol] + Pi [cytosol] + acetaminophen-mercapturate-conjugate/N-acetyl-cysteine-acetaminophen [extracellular]
   Genes: ABCC3

355. uptake of acetaminophen-mercapturate-conjugate by the hepatocytes
   ATP [cytosol] + H2O [cytosol] + acetaminophen-mercapturate-conjugate/N-acetyl-cysteine-acetaminophen [extracellular] -> ADP [cytosol] + H+ [cytosol] + Pi [cytosol] + acetaminophen-mercapturate-conjugate/N-acetyl-cysteine-acetaminophen [cytosol]
   Genes: ABCC3

356. efflux of cysteine-conjugate-acetaminophen into hepatic vein
   ATP [cytosol] + H2O [cytosol] + cysteine-conjugate-acetaminophen [cytosol] -> ADP [cytosol] + H+ [cytosol] + Pi [cytosol] + cysteine-conjugate-acetaminophen [extracellular]
   Evidence: PMID 1026559, 11215692 Closed in the default model.

357. alternative pathway for formation of AM19 from AM1 in hepatocytes, EC 1.14.13.-, 1.14.14.1
   H+ + NADPH + O2 + AM1 (cyclosporine) -> H2O + NADP+ + AM19 (cyclosporine)  (endoplasmic reticulum)
   Genes: CYP3A5 or CYP3A4
   Evidence: PMID 8595701 Closed in the default model.

358. AM19CSitr
   AM19 (cyclosporine) [endoplasmic reticulum] -> AM19 (cyclosporine) [cytosol] Closed in the default model.

359. efflux of AM19-cyclosporine into bile
   ATP [cytosol] + H2O [cytosol] + AM19 (cyclosporine) [cytosol] -> ADP [cytosol] + H+ [cytosol] + Pi [cytosol] + AM19 (cyclosporine) [extracellular]
   Evidence: PMID 8361996, 8595701, 3276417, 1788988 Closed in the default model.

360. efflux of AM19-cyclosporine into hepatic vein
   AM19 (cyclosporine) [cytosol] -> AM19 (cyclosporine) [extracellular]
   Evidence: PMID 8361996, 8595701, 3276417, 1788988 Closed in the default model.

361. oxidation of AM9 to AM19 (cyclosporine) in hepatocytes
   H+ + NADPH + O2 + AM9 (cyclosporine) -> H2O + NADP+ + AM19 (cyclosporine)  (endoplasmic reticulum)
   Evidence: PMID 8361996, 2568911, 10503812 Closed in the default model.

362. demethylation of AM1A to AM1A4N in hepatocytes
   H+ + SAH + AM1A (cyclosporine) -> SAM + AM1A4N (cyclosporine)  (cytosol)
   Evidence: PMID 8361996, 2568911, 10503812 Closed in the default model.

363. efflux of AM1A4N-cyclosporine into bile
   ATP [cytosol] + H2O [cytosol] + AM1A4N (cyclosporine) [cytosol] -> ADP [cytosol] + H+ [cytosol] + Pi [cytosol] + AM1A4N (cyclosporine) [extracellular]
   Evidence: PMID 1788988, 8361996, 8595701, 3276417 Closed in the default model.

364. oxidation of AM1c to AM1Ac in hepatocytes (alternative mechanism)
   O2 + AM1c (cyclosporine) -> H+ + H2O + AM1Ac (cyclosporine)  (endoplasmic reticulum)
   Evidence: PMID 8595701, 8361996 Closed in the default model.

365. formation of AM1A-cyclosporine in hepatocytes
   NADPH + O2 + AM1AL (cyclosporine) -> H2O + NADP+ + AM1A (cyclosporine)  (endoplasmic reticulum)
   Evidence: PMID 8361996, 2568911, 10503812 Closed in the default model.

366. AM1ACSitr
   AM1A (cyclosporine) [endoplasmic reticulum] -> AM1A (cyclosporine) [cytosol] Closed in the default model.

367. efflux of AM1A-cyclosporine into bile
   ATP [cytosol] + H2O [cytosol] + AM1A (cyclosporine) [cytosol] -> ADP [cytosol] + H+ [cytosol] + Pi [cytosol] + AM1A (cyclosporine) [extracellular]
   Evidence: PMID 8361996, 8595701, 3276417, 1788988 Closed in the default model.

368. efflux of AM1A (cyclosporine) into portal blood
   AM1A (cyclosporine) [cytosol] -> AM1A (cyclosporine) [extracellular]
   Evidence: PMID 8849485, 1389941, 8361996, 8595701 Closed in the default model.

369. formation of AM1AL-cyclosporine in hepatocytes
   NADP+ + AM1 (cyclosporine) -> H+ + NADPH + AM1AL (cyclosporine)  (cytosol)
   Evidence: PMID 8361996, 2568911, 10503812 Closed in the default model.

370. efflux of AM1AL-cyclosporine into bile
   ATP [cytosol] + H2O [cytosol] + AM1AL (cyclosporine) [cytosol] -> ADP [cytosol] + H+ [cytosol] + Pi [cytosol] + AM1AL (cyclosporine) [extracellular]
   Evidence: PMID 1788988, 8361996, 8595701, 3276417 Closed in the default model.

371. efflux of AM1AL (cyclosporine) into portal blood
   AM1AL (cyclosporine) [cytosol] -> AM1AL (cyclosporine) [extracellular]
   Evidence: PMID 8849485, 1389941, 8361996, 8595701 Closed in the default model.

372. AM1ALCSitr
   AM1AL (cyclosporine) [cytosol] -> AM1AL (cyclosporine) [endoplasmic reticulum] Closed in the default model.

373. demethylation of AM1c9 to AM1c4N9 in hepatocytes (alternative mechanism)
   H+ + SAH + AM1c9 (cyclosporine) -> SAM + AM1c4N9 (cyclosporine)  (cytosol)
   Evidence: PMID 8595701, 8361996 Closed in the default model.

374. efflux of AM1c4N9-cyclosporine into bile
   ATP [cytosol] + H2O [cytosol] + AM1c4N9 (cyclosporine) [cytosol] -> ADP [cytosol] + H+ [cytosol] + Pi [cytosol] + AM1c4N9 (cyclosporine) [extracellular]
   Evidence: PMID 1788988, 8361996, 8595701, 3276417 Closed in the default model.

375. oxidation of AM1c to AM1c9 in hepatocytes (alternative mechanism)
   H+ + NADPH + O2 + AM1c (cyclosporine) -> H2O + NADP+ + AM1c9 (cyclosporine)  (endoplasmic reticulum)
   Evidence: PMID 8595701, 8361996 Closed in the default model.

376. AM1C9CSitr
   AM1c9 (cyclosporine) [endoplasmic reticulum] -> AM1c9 (cyclosporine) [cytosol] Closed in the default model.

377. efflux of AM1c9-cyclosporine into bile
   ATP [cytosol] + H2O [cytosol] + AM1c9 (cyclosporine) [cytosol] -> ADP [cytosol] + H+ [cytosol] + Pi [cytosol] + AM1c9 (cyclosporine) [extracellular]
   Evidence: PMID 8361996, 8595701, 3276417, 1788988 Closed in the default model.

378. efflux of AM1c9-cyclosporine into hepatic vein
   AM1c9 (cyclosporine) [cytosol] -> AM1c9 (cyclosporine) [extracellular]
   Evidence: PMID 8361996, 8595701, 3276417, 1788988 Closed in the default model.

379. oxidation of cyclosporine to AM1c in hepatocytes
   H+ + NADPH + O2 + cyclosporine -> H2O + NADP+ + AM1c (cyclosporine)  (endoplasmic reticulum)
   Evidence: PMID 8361996, 2568911, 10503812 Closed in the default model.

380. glucuronidation of AM1c in hepatocytes
   UDP-glucuronate + AM1c (cyclosporine) -> H+ + UDP + AM1c-glucuronide (cyclosporine)  (endoplasmic reticulum)
   Evidence: PMID 8361996 Closed in the default model.

381. AM1CCSitr
   AM1c (cyclosporine) [endoplasmic reticulum] -> AM1c (cyclosporine) [cytosol] Closed in the default model.

382. efflux of AM1c-cyclosporine into bile
   ATP [cytosol] + H2O [cytosol] + AM1c (cyclosporine) [cytosol] -> ADP [cytosol] + H+ [cytosol] + Pi [cytosol] + AM1c (cyclosporine) [extracellular]
   Evidence: PMID 8361996, 8595701, 3276417, 1788988 Closed in the default model.

383. efflux of AM1c-cyclosporine into hepatic vein
   AM1c (cyclosporine) [cytosol] -> AM1c (cyclosporine) [extracellular]
   Evidence: PMID 8361996, 8595701, 3276417, 1788988 Closed in the default model.

384. oxidation of cyclosporine to AM1 in hepatocytes, EC 1.14.13.-, 1.14.14.1
   H+ + NADPH + O2 + cyclosporine -> H2O + NADP+ + AM1 (cyclosporine)  (endoplasmic reticulum)
   Genes: CYP3A5 or CYP3A4
   Evidence: PMID 8361996, 2568911, 10503812 Closed in the default model.

385. AM1CSAitr
   AM1 (cyclosporine) [endoplasmic reticulum] -> AM1 (cyclosporine) [cytosol] Closed in the default model.

386. efflux of AM1 (cyclosporine) into portal blood
   AM1 (cyclosporine) [cytosol] -> AM1 (cyclosporine) [extracellular]
   Evidence: PMID 8849485, 1389941, 8361996, 8595701 Closed in the default model.

387. efflux of AM1-cyclosporine into bile
   ATP [cytosol] + H2O [cytosol] + AM1 (cyclosporine) [cytosol] -> ADP [cytosol] + H+ [cytosol] + Pi [cytosol] + AM1 (cyclosporine) [extracellular]
   Evidence: PMID 8361996, 8595701, 3276417, 1788988 Closed in the default model.

388. demethylation of AM9 to AM4N9 in hepatocytes
   H+ + SAH + AM9 (cyclosporine) -> SAM + AM4N9 (cyclosporine)  (cytosol)
   Evidence: PMID 8361996, 2568911, 10503812 Closed in the default model.

389. efflux of AM4N9-cyclosporine into hepatic vein
   AM4N9 (cyclosporine) [cytosol] -> AM4N9 (cyclosporine) [extracellular]
   Evidence: PMID 8361996, 8595701, 3276417, 1788988 Closed in the default model.

390. efflux of AM4N9-cyclosporine into bile
   ATP [cytosol] + H2O [cytosol] + AM4N9 (cyclosporine) [cytosol] -> ADP [cytosol] + H+ [cytosol] + Pi [cytosol] + AM4N9 (cyclosporine) [extracellular]
   Evidence: PMID 8361996, 8595701, 3276417, 1788988 Closed in the default model.

391. oxidation of AM4N to AM4N9 in hepatocytes
   H+ + NADPH + O2 + AM4N (cyclosporine) -> H2O + NADP+ + AM4N9 (cyclosporine)  (endoplasmic reticulum)
   Evidence: PMID 8361996, 2568911, 10503812 Closed in the default model.

392. AM4N9CSitr
   AM4N9 (cyclosporine) [endoplasmic reticulum] -> AM4N9 (cyclosporine) [cytosol] Closed in the default model.

393. demethylation of cyclosporine to AM4N in hepatocytes
   H+ + SAH + cyclosporine -> SAM + AM4N (cyclosporine)  (cytosol)
   Evidence: PMID 8361996, 2568911, 10503812 Closed in the default model.

394. efflux of AM4N-cyclosporine into bile
   ATP [cytosol] + H2O [cytosol] + AM4N (cyclosporine) [cytosol] -> ADP [cytosol] + H+ [cytosol] + Pi [cytosol] + AM4N (cyclosporine) [extracellular]
   Evidence: PMID 8361996, 8595701, 3276417, 1788988 Closed in the default model.

395. efflux of AM4N (cyclosporine) into portal blood
   AM4N (cyclosporine) [cytosol] -> AM4N (cyclosporine) [extracellular]
   Evidence: PMID 8849485, 1389941, 8361996, 8595701 Closed in the default model.

396. AM4NCSitr
   AM4N (cyclosporine) [cytosol] -> AM4N (cyclosporine) [endoplasmic reticulum] Closed in the default model.

397. oxidation of cyclosporine to AM9 in hepatocytes, EC 1.14.13.-, 1.14.14.1
   H+ + NADPH + O2 + cyclosporine -> H2O + NADP+ + AM9 (cyclosporine)  (endoplasmic reticulum)
   Genes: CYP3A5 or CYP3A4
   Evidence: PMID 8361996, 2568911, 10503812 Closed in the default model.

398. AM9CSAitr
   AM9 (cyclosporine) [endoplasmic reticulum] -> AM9 (cyclosporine) [cytosol] Closed in the default model.

399. efflux of AM9-cyclosporine into bile
   ATP [cytosol] + H2O [cytosol] + AM9 (cyclosporine) [cytosol] -> ADP [cytosol] + H+ [cytosol] + Pi [cytosol] + AM9 (cyclosporine) [extracellular]
   Evidence: PMID 8361996, 8595701, 3276417, 1788988 Closed in the default model.

400. efflux of AM9 (cyclosporine) into portal blood
   AM9 (cyclosporine) [cytosol] -> AM9 (cyclosporine) [extracellular]
   Evidence: PMID 8849485, 1389941, 8361996, 8595701 Closed in the default model.

401. uptake of atorvastatin by enterocytes by MCT1
   H+ [extracellular] + atorvastatin-acid [extracellular] -> H+ [cytosol] + atorvastatin-acid [cytosol]
   Genes: SLC16A1
   Evidence: PMID 10751037, 14695265, 9639576 Closed in the default model.

402. efflux of atorvastatin acid by P-gp from the enterocytes into lumen, EC 3.6.3.44
   ATP [cytosol] + H2O [cytosol] + atorvastatin-acid [cytosol] -> ADP [cytosol] + H+ [cytosol] + Pi [cytosol] + atorvastatin-acid [extracellular]
   Genes: ABCB1
   Evidence: PMID 10751037, 15616150 Closed in the default model.

403. uptake of atorvastatin by enterocytes
   HCO3- [cytosol] + atorvastatin-acid [extracellular] -> HCO3- [extracellular] + atorvastatin-acid [cytosol]
   Genes: SLCO2B1 Closed in the default model.

404. lactonization of atorvastatin in hepatocytes
   ATP + atorvastatin-acid -> AMP + PPi + atorvastatin-lactone  (cytosol)
   Evidence: PMID 11038166, 14531725, 11950779 Closed in the default model.

405. conversion of lactone to acid form of atorvastatin in hepatocytes, EC 3.1.1.2
   H2O + atorvastatin-lactone -> H+ + atorvastatin-acid  (cytosol)
   Genes: PON3
   Evidence: PMID 11038166, 14531725, 11950779 Closed in the default model.

406. ATVACIDitr
   atorvastatin-acid [cytosol] -> atorvastatin-acid [endoplasmic reticulum] Closed in the default model.

407. glucuronidation of atorvastatin to atorvastatin acyl glucuronide (G2) in hepatocytes, EC 2.4.1.17
   UDP-glucuronate + atorvastatin-acid -> UDP + atorvastatin-acyl-glucuronide / G2  (endoplasmic reticulum)
   Genes: UGT2B7 or UGT1A1 or UGT1A8 or UGT1A3 or UGT1A4
   Evidence: PMID 17470524 Closed in the default model.

408. spontaneous conversion of glucuronide (G2) to lactone form of atorvastatin
   atorvastatin-acyl-glucuronide / G2 -> glucuronate + atorvastatin-lactone  (endoplasmic reticulum)
   Evidence: PMID 17470524 Closed in the default model.

409. glucuronidation of atorvastatin lactone to atorvastain lactone ether glucuronide (G3) in hepatocytes, EC 2.4.1.17
   UDP-glucuronate + atorvastatin-lactone -> H+ + UDP + atorvastatin-lactone-ether-glucuronide / G3  (endoplasmic reticulum)
   Genes: UGT2B7 or UGT1A1 or UGT1A8 or UGT1A3 or UGT1A4
   Evidence: PMID 17470524 Closed in the default model.

410. spontaneous conversion of atorvastain lactone ether glucuronide (G3) to atorvastatin-lactone in hepatocytes
   H2O + atorvastatin-lactone-ether-glucuronide / G3 -> glucuronate + atorvastatin-lactone  (endoplasmic reticulum)
   Evidence: PMID 17470524 Closed in the default model.

411. glucuronidation of atorvastatin to atorvastatin ether glucuronide (G1) in hepatocytes, EC 2.4.1.17
   2 UDP-glucuronate + atorvastatin-acid -> 2 H+ + 2 UDP + atorvastatin-ether-glucuronide -G1  (endoplasmic reticulum)
   Genes: UGT1A9 or UGT1A3 or UGT1A4
   Evidence: PMID 17470524 Closed in the default model.

412. spontaneous conversion of atorvastatin ether glucuronide (G1) to atorvastatin-acid
   2 H2O + atorvastatin-ether-glucuronide -G1 -> 2 glucuronate + atorvastatin-acid  (endoplasmic reticulum)
   Evidence: PMID 17470524 Closed in the default model.

413. efflux of atorvastatin lactone by P-gp from the enterocytes into lumen, EC 3.6.3.44
   ATP [cytosol] + H2O [cytosol] + atorvastatin-lactone [cytosol] -> ADP [cytosol] + H+ [cytosol] + Pi [cytosol] + atorvastatin-lactone [extracellular]
   Genes: ABCB1
   Evidence: PMID 15616150 Closed in the default model.

414. uptake of atorvastatin-lactone into hepatocytes
   HCO3- [cytosol] + atorvastatin-lactone [extracellular] -> HCO3- [extracellular] + atorvastatin-lactone [cytosol]
   Genes: SLCO1B1 or SLCO2B1 Closed in the default model.

415. ATVLACitr
   atorvastatin-lactone [cytosol] -> atorvastatin-lactone [endoplasmic reticulum] Closed in the default model.

416. passive diffusion of atorvastatin lactone into hepatocytes
   atorvastatin-lactone [extracellular] -> atorvastatin-lactone [cytosol]
   Evidence: PMID 21710988, 14531725 Closed in the default model.

417. passive diffusion of atorvastatin into enterocytes
   atorvastatin-acid [extracellular] -> atorvastatin-acid [cytosol]
   Evidence: PMID 21710988, 14531725 Closed in the default model.

418. excretion of carboxy-gliclazide into bile
   ATP [cytosol] + H2O [cytosol] + carboxy-gliclazide [cytosol] -> ADP [cytosol] + H+ [cytosol] + Pi [cytosol] + carboxy-gliclazide [extracellular]
   Evidence: PMID 1794262 Closed in the default model.

419. oxidation of methyl-hydroxy-gliclazide to carboxy-gliclazide in hepatocytes
   O2 + Methyl-hydroxy-gliclazide -> H+ + H2O + carboxy-gliclazide  (endoplasmic reticulum)
   Evidence: PMID 18204476, 1794262, 17517049, 8825191, 3984386 Closed in the default model.

420. CRGLZitr
   carboxy-gliclazide [endoplasmic reticulum] -> carboxy-gliclazide [cytosol] Closed in the default model.

421. excretion of carboxy-gliclazide into hepatic vein
   carboxy-gliclazide [cytosol] -> carboxy-gliclazide [extracellular]
   Evidence: PMID 8825191 Closed in the default model.

422. hydroxylation of cerivastatin-M1 to M24 in hepatocytes, EC 1.14.14.1, 1.14.13.-
   H+ + NADPH + O2 + cerivastatin-M1 -> H2O + NADP+ + cerivastatin-M24  (endoplasmic reticulum)
   Genes: CYP2C8 or CYP3A4
   Evidence: PMID 10976657, 12433802, 9172950, 10976657, 20739906, 9804052, 11129127 Closed in the default model.

Subsystem: Drug metabolism